# Vancomycin resistance - Lacinutrix sp. WUR7
KEGG pathway lacw01502
Organism: Lacinutrix sp. WUR7 (Prokaryotes > Bacteria > Bacteroidota > Lacinutrix)
Projected from a reference pathway through KEGG orthologs, so not all of it need apply to this organism.
Only part of this genome's gene assignments is listed here.
Class: Human Diseases > Drug resistance: antimicrobial

Genes:
- alr (FG167_05140): alanine racemase [K01775; EC 5.1.1.1]
- murF (FG167_09535): UDP-N-acetylmuramoyl-tripeptide--D-alanyl-D-alanine ligase [K01929; EC 6.3.2.10]
- murG (FG167_02800): UDP-N-acetylglucosamine--N-acetylmuramyl-(pentapeptide) pyrophosphoryl-undecaprenol N-acetylglucosamine transferase [K02563; EC 2.4.1.227]
